One subsystem of F. saccharivorans H1 (complicatedZ/CGP), a genome-scale metabolic model of an organism or community that the file does not name: 14 reactions and 17 genes.
The model file names no subsystems; reactions are grouped by the subsystem or pathway that their identifiers have in BiGG, VMH, KEGG or MetaCyc, so a group may be only a fragment of its pathway.

1. Carbon-dioxide:ammonia ligase (ADP-forming,carbamate-phosphorylating), EC 6.3.4.16, 6.3.4.16-
   H2O + 2 ATP + CO2 + NH3 -> 2 ADP + Phosphate + 3 H+ + Carbamoylphosphate  (cytosol)
   Genes: NOIBFMEG_01462

2. L-Aspartic acid:oxygen oxidoreductase (deaminating), EC 1.4.3.16, 1.4.3.2
   H2O + O2 + L-Aspartate -> NH3 + H2O2 + Oxaloacetate  (cytosol)
   Genes: NOIBFMEG_01044

3. L-Aspartate:2-oxoglutarate aminotransferase, EC 2.6.1.1
   2-Oxoglutarate + L-Aspartate <-> L-Glutamate + Oxaloacetate  (cytosol)
   Genes: NOIBFMEG_01590 or NOIBFMEG_01590

4. L-glutamine:D-fructose-6-phosphate isomerase (deaminating), EC 2.6.1.16
   L-Glutamine + D-fructose-6-phosphate <-> L-Glutamate + D-Glucosamine phosphate  (cytosol)
   Genes: NOIBFMEG_00002 or NOIBFMEG_01010

5. L-Glutamate:ammonia ligase (ADP-forming), EC 6.3.1.2
   ATP + NH3 + L-Glutamate -> ADP + Phosphate + L-Glutamine + H+  (cytosol)
   Genes: NOIBFMEG_00096 or NOIBFMEG_01465

6. L-Glutamine amidohydrolase, EC 3.5.1.2, 3.5.1.38, 6.3.5.4
   H2O + L-Glutamine -> NH3 + L-Glutamate  (cytosol)
   Genes: NOIBFMEG_01018 or NOIBFMEG_01017

7. L-Glutamate:NADP+ oxidoreductase (deaminating), EC 1.4.1.3, 1.4.1.4
   H2O + NADP + L-Glutamate <-> NADPH + NH3 + 2-Oxoglutarate + H+  (cytosol)
   Genes: NOIBFMEG_01464 or NOIBFMEG_01463

8. L-Glutamate:NADP+ oxidoreductase (transaminating), EC 1.4.1.13
   NADP + 2 L-Glutamate <-> NADPH + 2-Oxoglutarate + L-Glutamine + H+  (cytosol)
   Genes: NOIBFMEG_01464 and NOIBFMEG_01463

9. L-Alanine:2-oxoglutarate aminotransferase, EC 2.6.1.2
   2-Oxoglutarate + L-Alanine <-> Pyruvate + L-Glutamate  (cytosol)
   Genes: NOIBFMEG_02439

10. 2-(Nomega-L-arginino)succinate arginine-lyase (fumarate-forming), EC 4.3.2.1
   L-Argininosuccinate <-> L-Arginine + Fumarate  (cytosol)
   Genes: NOIBFMEG_01331

11. L-Aspartate ammonia-lyase, EC 3.5.1.38, 4.3.1.1
   L-Aspartate <-> NH3 + Fumarate  (cytosol)
   Genes: NOIBFMEG_02734

12. L-Citrulline:L-aspartate ligase (AMP-forming), EC 6.3.4.5
   ATP + L-Aspartate + Citrulline -> PPi + AMP + 2 H+ + L-Argininosuccinate  (cytosol)
   Genes: NOIBFMEG_00726

13. L-Asparagine amidohydrolase, EC 3.5.1.1, 3.5.1.38
   H2O + L-Asparagine -> NH3 + L-Aspartate  (cytosol)
   Genes: NOIBFMEG_01798

14. L-Aspartate:ammonia ligase (AMP-forming), EC 6.3.1.1, 6.3.5.4
   ATP + NH3 + L-Aspartate -> PPi + AMP + 2 H+ + L-Asparagine  (cytosol)
   Genes: NOIBFMEG_02268

Subsystem: Alanine, aspartate and glutamate metabolism